One subsystem of AGORA2 Streptococcus sanguinis SK1058, a genome-scale metabolic model of Streptococcus sanguinis SK1058, version 2.01: 198 reactions and 50 genes (part 1 of 2).

1. CDPcholine:1-alkenyl-2-acylglycerol cholinephosphotransferase
   1-Alkenyl-2-acylglycerol + CDPcholine ⇌ Choline plasmalogen + CMP + H+  (cytosol)
   Genes: WP_002901108.1

2. 14-methyl-hexa-decanoyl-ACP[acyl-carrier-protein] transferase, EC 2.3.1.180
   14-methyl-hexa-decanoyl-ACP + CoA ⇌ acyl carrier protein + fa12coa,Anteiso-C17:0 CoA Anteisoheptadecanoyl-CoA  (cytosol)
   Genes: HMPREF9395_RS02160 or fabD

3. 2-methylbutanoyl-CoA[acyl-carrier-protein] transferase, EC 2.3.1.180
   2-methylbutanoyl-CoA(4-) + acyl carrier protein ⇌ 2-methylbutanoyl-ACP,2-methylbutyryl-ACP + CoA  (cytosol)
   Genes: HMPREF9395_RS02160 or fabD

4. 12-methyl-tetra-decanoyl-ACP[acyl-carrier-protein] transferase, EC 2.3.1.180
   12-methyl-tetra-decanoyl-ACP + CoA ⇌ acyl carrier protein + fa4coa,Anteiso-C15:0 CoA Anteisopentadecanoyl-CoA  (cytosol)
   Genes: HMPREF9395_RS02160 or fabD

5. 2-methylpropionyl-CoA[acyl-carrier-protein] transferase, EC 2.3.1.180
   acyl carrier protein + isobutyryl-CoA(4-) ⇌ 2-methylpropionyl-ACP,isobutyryl-ACP + CoA  (cytosol)
   Genes: fabD or HMPREF9395_RS02160

6. 14-methyl-pentadecanoyl-ACP[acyl-carrier-protein] transferase, EC 2.3.1.180
   14-methyl-pentadecanoyl-ACP + CoA ⇌ acyl carrier protein + fa6coa,Iso-C16:0 CoA Isohexadecanoyl-CoA  (cytosol)
   Genes: HMPREF9395_RS02160 or fabD

7. 15-methyl-hexa-decanoyl-ACP[acyl-carrier-protein] transferase, EC 2.3.1.180
   15-methyl-hexa-decanoyl-ACP + CoA ⇌ acyl carrier protein + fa11coa, Iso-C17:0 CoA Isoheptadecanoyl-CoA  (cytosol)
   Genes: HMPREF9395_RS02160 or fabD

8. 13-methyl-tetra-decanoyl-ACP[acyl-carrier-protein] transferase, EC 2.3.1.180
   13-methyl-tetra-decanoyl-ACP + CoA ⇌ acyl carrier protein + fa3coa,Iso-C15:0 CoA Isopentadecanoyl-CoA  (cytosol)
   Genes: fabD or HMPREF9395_RS02160

9. 12-methyl-tridecanoyl-ACP[acyl-carrier-protein] transferase, EC 2.3.1.180
   12-methyl-tridecanoyl-ACP + CoA ⇌ acyl carrier protein + fa1coa,Iso-C14:0 CoA Isotetradecanoyl-CoA  (cytosol)
   Genes: fabD or HMPREF9395_RS02160

10. 3-methylbutanoyl-CoA[acyl-carrier-protein] transferase, EC 2.3.1.180
   acyl carrier protein + Isovaleryl-CoA ⇌ 3-methylbutanoyl-ACP,isovaleryl-ACP + CoA  (cytosol)
   Genes: fabD or HMPREF9395_RS02160

11. Malonyl CoAacyl carrier protein S malonyltransferase
   acyl carrier protein + Malonyl-CoA → CoA + Malonyl-[acyl-carrier protein]  (cytosol)
   Genes: HMPREF9395_RS02160 or fabD

12. hexadecanoyl-ACP[acyl-carrier-protein] transferase, EC 2.3.1.180
   CoA + Palmitoyl-ACP (n-C16:0ACP) ⇌ acyl carrier protein + Palmitoyl-CoA (n-C16:0CoA)  (cytosol)
   Genes: fabD or HMPREF9395_RS02160

13. stearyl-ACP[acyl-carrier-protein] transferase, EC 2.3.1.180
   CoA + Octadecanoyl-ACP (n-C18:0ACP) ⇌ acyl carrier protein + Stearoyl-CoA (n-C18:0CoA)  (cytosol)
   Genes: HMPREF9395_RS02160 or fabD

14. tetradecanoyl-ACP[acyl-carrier-protein] transferase, EC 2.3.1.180
   CoA + Myristoyl-ACP (n-C14:0ACP) ⇌ acyl carrier protein + Tetradecanoyl-CoA (n-C14:0CoA)  (cytosol)
   Genes: HMPREF9395_RS02160 or fabD

15. myristoyl-1-acylglycerol-3-phosphate O-acyltransferase, EC 2.3.1.51
   1-tetradecanoyl-sn-glycerol 3-phosphate + Tetradecanoyl-CoA (n-C14:0CoA) → CoA + 1,2-ditetradecanoyl-sn-glycerol 3-phosphate  (cytosol)
   Genes: HMPREF9395_RS03345 or DQM63_RS03495

16. CDP-diacylglycerol synthetase (n-C14:0), EC 2.7.7.41
   CTP + H+ + 1,2-ditetradecanoyl-sn-glycerol 3-phosphate → CDP-1,2-ditetradecanoylglycerol + Diphosphate  (cytosol)
   Genes: WP_004192411.1 or HMPREF9395_RS01300

17. Phosphatidylglycerol synthase (n-C14:0), EC 2.7.8.5
   CDP-1,2-ditetradecanoylglycerol + Glycerol 3-phosphate → CMP + H+ + Phosphatidylglycerophosphate (ditetradecanoyl, n-C14:0)  (cytosol)
   Genes: pgsA or HMPREF9395_RS08635

18. phosphatidylglycerol phosphate phosphatase (n-C14:0), EC 3.1.3.27
   H2O + Phosphatidylglycerophosphate (ditetradecanoyl, n-C14:0) → Phosphatidylglycerol (ditetradecanoyl, n-C14:0) + phosphate  (cytosol)
   Genes: HMPREF9395_RS03615

19. myristoyl-cardiolipin synthase, EC 2.7.8.-
   2 Phosphatidylglycerol (ditetradecanoyl, n-C14:0) ⇌ cardiolipin (tetratetradecanoyl, n-C14:0) + Glycerol  (cytosol)
   Genes: HMPREF9395_RS00570

20. palmitoyl-cardiolipin synthase, EC 2.7.8.-
   2 Phosphatidylglycerol (dihexadecanoyl, n-C16:0) ⇌ cardiolipin (tetrahexadecanoyl, n-C16:0) + Glycerol  (cytosol)
   Genes: HMPREF9395_RS00570

21. stearoyl-cardiolipin synthase, EC 2.7.8.-
   2 Phosphatidylglycerol (dioctadecanoyl, n-C18:0) ⇌ cardiolipin (tetraoctadecanoyl, n-C18:0) + Glycerol  (cytosol)
   Genes: HMPREF9395_RS00570

22. anteisopentadecanoyl-cardiolipin synthase, EC 2.7.8.-
   2 Phosphatidylglycerol (12-methyl-tetradecanoyl, anteiso-C15) ⇌ cardiolipin (12-methyl-tetradecanoyl, anteiso-C15) + Glycerol  (cytosol)
   Genes: HMPREF9395_RS00570

23. anteisoheptadecanoyl-cardiolipin synthase, EC 2.7.8.-
   2 Phosphatidylglycerol (14-methyl-hexadecanoyl, anteiso-C17) ⇌ cardiolipin (14-methyl-hexadecanoyl, anteiso-C17) + Glycerol  (cytosol)
   Genes: HMPREF9395_RS00570

24. isotetradecanoyl-cardiolipin synthase, EC 2.7.8.-
   2 Phosphatidylglycerol (12-methyltridecanoyl, iso-C14) ⇌ cardiolipin (12-methyl-tridecanoyl, iso-C14) + Glycerol  (cytosol)
   Genes: HMPREF9395_RS00570

25. isopentadecanoyl-cardiolipin synthase, EC 2.7.8.-
   2 Phosphatidylglycerol (13-methyltetradecanoyl, iso-C15) ⇌ cardiolipin (13-methyl-tetradecanoyl, iso-C15) + Glycerol  (cytosol)
   Genes: HMPREF9395_RS00570

26. isohexadecanoyl-cardiolipin synthase, EC 2.7.8.-
   2 Phosphatidylglycerol (14-methylpentadecanoyl, iso-C16) ⇌ cardiolipin (14-methyl-pentadecanoyl, iso-C16) + Glycerol  (cytosol)
   Genes: HMPREF9395_RS00570

27. isoheptadecanoyl-cardiolipin synthase, EC 2.7.8.-
   2 Phosphatidylglycerol (15-methyl-hexadecanoyl, iso-C17) ⇌ cardiolipin (15-methyl-hexadecanoyl, iso-C17) + Glycerol  (cytosol)
   Genes: HMPREF9395_RS00570

28. Glycerol dehydrogenase, EC 1.1.1.6
   Glycerol + NAD+ → glycerone + H+ + NADH  (cytosol)
   Genes: (WP_002898501.1 or HMPREF9395_RS10025) or (HMPREF9395_RS10025 or WP_002898501.1)

29. Glycerol Kinase, EC 2.7.1.30
   ATP + Glycerol → ADP + Glycerol 3-phosphate + H+  (cytosol)
   Genes: WP_004190493.1 or HMPREF9395_RS08420

30. glycerol-3-phosphate acyltransferase (C12:0), EC 2.3.1.15
   Dodecanoyl-ACP (n-C12:0ACP) + Glycerol 3-phosphate → 1-acyl-sn-glycerol 3-phosphate(2-) + acyl carrier protein  (cytosol)
   Genes: WP_004191182.1 or (HMPREF9395_RS05720 and HMPREF9395_RS00115)

31. 1-tetradecanoyl-sn-glycerol 3-phosphate O-acyltransferase (n-C12:0), EC 2.3.1.51
   1-acyl-sn-glycerol 3-phosphate(2-) + Dodecanoyl-ACP (n-C12:0ACP) → acyl carrier protein + 1,2-didodecanoyl-sn-glycerol 3-phosphate  (cytosol)
   Genes: DQM63_RS03495 or HMPREF9395_RS03345

32. CDP-diacylglycerol synthetase (n-C12:0), EC 2.7.7.41
   CTP + H+ + 1,2-didodecanoyl-sn-glycerol 3-phosphate → CDP-1,2-didodecanoylglycerol + Diphosphate  (cytosol)
   Genes: HMPREF9395_RS01300 or WP_004192411.1

33. Phosphatidylglycerol synthase (n-C12:0), EC 2.7.8.5
   CDP-1,2-didodecanoylglycerol + Glycerol 3-phosphate → CMP + H+ + Phosphatidylglycerophosphate (didodecanoyl, n-C12:0)  (cytosol)
   Genes: pgsA or HMPREF9395_RS08635

34. phosphatidylglycerol phosphate phosphatase (n-C14:0), EC 3.1.3.27
   H2O + Phosphatidylglycerophosphate (didodecanoyl, n-C12:0) → Phosphatidylglycerol (didodecanoyl, n-C12:0) + phosphate  (cytosol)
   Genes: HMPREF9395_RS03615

35. Phosphatidylserine syntase (n-C12:0), EC 2.7.8.8
   CDP-1,2-didodecanoylglycerol + L-serine → CMP + H+ + phosphatidylserine (didodecanoyl, n-C12:0)  (cytosol)
   Genes: HMPREF9395_RS04715

36. Phosphatidylserine decarboxylase (n-C12:0), EC 4.1.1.65
   H+ + phosphatidylserine (didodecanoyl, n-C12:0) → CO2 + phosphatidylethanolamine (didodecanoyl, n-C12:0)  (cytosol)
   Genes: HMPREF9395_RS04720 or DQM63_RS04950

37. Lysophospholipase L1 (2-acylglycerophosphotidate, n-C12:0), EC 3.1.1.5
   1-acyl-sn-glycerol 3-phosphate(2-) + H2O → laurate + Glycerol 3-phosphate + H+  (cytosol)
   Genes: HMPREF9395_RS01400

38. glycerol-3-phosphate acyltransferase (C14:0), EC 2.3.1.15
   Glycerol 3-phosphate + Myristoyl-ACP (n-C14:0ACP) → 1-tetradecanoyl-sn-glycerol 3-phosphate + acyl carrier protein  (cytosol)
   Genes: WP_004191182.1 or (HMPREF9395_RS05720 and HMPREF9395_RS00115)

39. 1-tetradecanoyl-sn-glycerol 3-phosphate O-acyltransferase (n-C14:0), EC 2.3.1.51
   1-tetradecanoyl-sn-glycerol 3-phosphate + Myristoyl-ACP (n-C14:0ACP) → acyl carrier protein + 1,2-ditetradecanoyl-sn-glycerol 3-phosphate  (cytosol)
   Genes: HMPREF9395_RS03345 or DQM63_RS03495

40. Lysophospholipase L1 (2-acylglycerophosphotidate, n-C14:0), EC 3.1.1.5
   1-tetradecanoyl-sn-glycerol 3-phosphate + H2O → Glycerol 3-phosphate + H+ + tetradecanoate (n-C14:0)  (cytosol)
   Genes: HMPREF9395_RS01400

41. glycerol-3-phosphate acyltransferase (C14:1), EC 2.3.1.15
   Glycerol 3-phosphate + cis-tetradec-7-enoyl-[acyl-carrier protein] (n-C14:1) → 1-tetradec-7-enoyl-sn-glycerol 3-phosphate + acyl carrier protein  (cytosol)
   Genes: WP_004191182.1 or (HMPREF9395_RS00115 and HMPREF9395_RS05720)

42. 1-tetradec-7-enoyl-sn-glycerol 3-phosphate O-acyltransferase (n-C14:1), EC 2.3.1.51
   1-tetradec-7-enoyl-sn-glycerol 3-phosphate + cis-tetradec-7-enoyl-[acyl-carrier protein] (n-C14:1) → acyl carrier protein + 1,2-ditetradec-7-enoyl-sn-glycerol 3-phosphate  (cytosol)
   Genes: HMPREF9395_RS03345 or DQM63_RS03495

43. CDP-diacylglycerol synthetase (n-C14:1), EC 2.7.7.41
   CTP + H+ + 1,2-ditetradec-7-enoyl-sn-glycerol 3-phosphate → CDP-1,2-ditetradec-7-enoylglycerol + Diphosphate  (cytosol)
   Genes: WP_004192411.1 or HMPREF9395_RS01300

44. Phosphatidylglycerol synthase (n-C14:1), EC 2.7.8.5
   CDP-1,2-ditetradec-7-enoylglycerol + Glycerol 3-phosphate → CMP + H+ + Phosphatidylglycerophosphate (ditetradec-7-enoyl, n-C14:1)  (cytosol)
   Genes: pgsA or HMPREF9395_RS08635

45. phosphatidylglycerol phosphate phosphatase (n-C14:1), EC 3.1.3.27
   H2O + Phosphatidylglycerophosphate (ditetradec-7-enoyl, n-C14:1) → Phosphatidylglycerol (ditetradec-7-enoyl, n-C14:1) + phosphate  (cytosol)
   Genes: HMPREF9395_RS03615

46. Phosphatidylserine syntase (n-C14:1), EC 2.7.8.8
   CDP-1,2-ditetradec-7-enoylglycerol + L-serine → CMP + H+ + phosphatidylserine (ditetradec-7-enoyl, n-C14:1)  (cytosol)
   Genes: HMPREF9395_RS04715

47. Phosphatidylserine decarboxylase (n-C14:1), EC 4.1.1.65
   H+ + phosphatidylserine (ditetradec-7-enoyl, n-C14:1) → CO2 + phosphatidylethanolamine (ditetradec-7-enoyl, n-C14:1)  (cytosol)
   Genes: HMPREF9395_RS04720 or DQM63_RS04950

48. Lysophospholipase L1 (2-acylglycerophosphotidate, n-C14:1), EC 3.1.1.5
   1-tetradec-7-enoyl-sn-glycerol 3-phosphate + H2O → Glycerol 3-phosphate + H+ + tetradecenoate (n-C14:1)  (cytosol)
   Genes: HMPREF9395_RS01400

49. glycerol-3-phosphate acyltransferase (C16:0), EC 2.3.1.15
   Glycerol 3-phosphate + Palmitoyl-ACP (n-C16:0ACP) → 1-hexadecanoyl-sn-glycerol 3-phosphate + acyl carrier protein  (cytosol)
   Genes: WP_004191182.1 or (HMPREF9395_RS00115 and HMPREF9395_RS05720)

50. palmitoyl-1-acylglycerol-3-phosphate O-acyltransferase, EC 2.3.1.51
   1-hexadecanoyl-sn-glycerol 3-phosphate + Palmitoyl-CoA (n-C16:0CoA) → CoA + 1,2-dihexadecanoyl-sn-glycerol 3-phosphate  (cytosol)
   Genes: DQM63_RS03495 or HMPREF9395_RS03345

51. CDP-diacylglycerol synthetase (n-C16:0), EC 2.7.7.41
   CTP + H+ + 1,2-dihexadecanoyl-sn-glycerol 3-phosphate → CDP-1,2-dihexadecanoylglycerol + Diphosphate  (cytosol)
   Genes: WP_004192411.1 or HMPREF9395_RS01300

52. Phosphatidylglycerol synthase (n-C16:0), EC 2.7.8.5
   CDP-1,2-dihexadecanoylglycerol + Glycerol 3-phosphate → CMP + H+ + Phosphatidylglycerophosphate (dihexadecanoyl, n-C16:0)  (cytosol)
   Genes: HMPREF9395_RS08635 or pgsA

53. phosphatidylglycerol phosphate phosphatase (n-C16:0), EC 3.1.3.27
   H2O + Phosphatidylglycerophosphate (dihexadecanoyl, n-C16:0) → Phosphatidylglycerol (dihexadecanoyl, n-C16:0) + phosphate  (cytosol)
   Genes: HMPREF9395_RS03615

54. Phosphatidylserine syntase (n-C16:0), EC 2.7.8.8
   CDP-1,2-dihexadecanoylglycerol + L-serine → CMP + H+ + phosphatidylserine (dihexadecanoyl, n-C16:0)  (cytosol)
   Genes: HMPREF9395_RS04715

55. Phosphatidylserine decarboxylase (n-C16:0), EC 4.1.1.65
   H+ + phosphatidylserine (dihexadecanoyl, n-C16:0) → CO2 + phosphatidylethanolamine (dihexadecanoyl, n-C16:0)  (cytosol)
   Genes: HMPREF9395_RS04720 or DQM63_RS04950

56. 1-hexadecanoyl-sn-glycerol 3-phosphate O-acyltransferase (n-C16:0), EC 2.3.1.51
   1-hexadecanoyl-sn-glycerol 3-phosphate + Palmitoyl-ACP (n-C16:0ACP) → acyl carrier protein + 1,2-dihexadecanoyl-sn-glycerol 3-phosphate  (cytosol)
   Genes: DQM63_RS03495 or HMPREF9395_RS03345

57. Lysophospholipase L1 (2-acylglycerophosphotidate, n-C16:0), EC 3.1.1.5
   1-hexadecanoyl-sn-glycerol 3-phosphate + H2O → Glycerol 3-phosphate + H+ + Hexadecanoate (n-C16:0)  (cytosol)
   Genes: HMPREF9395_RS01400

58. glycerol-3-phosphate acyltransferase (C16:1), EC 2.3.1.15
   Glycerol 3-phosphate + cis-hexadec-9-enoyl-[acyl-carrier protein] (n-C16:1) → 1-hexadec-9-enoyl-sn-glycerol 3-phosphate + acyl carrier protein  (cytosol)
   Genes: WP_004191182.1 or (HMPREF9395_RS05720 and HMPREF9395_RS00115)

59. 1-hexadec-7-enoyl-sn-glycerol 3-phosphate O-acyltransferase (n-C16:1), EC 2.3.1.51
   1-hexadec-9-enoyl-sn-glycerol 3-phosphate + cis-hexadec-9-enoyl-[acyl-carrier protein] (n-C16:1) → acyl carrier protein + 1,2-dihexadec-9-enoyl-sn-glycerol 3-phosphate  (cytosol)
   Genes: DQM63_RS03495 or HMPREF9395_RS03345

60. CDP-diacylglycerol synthetase (n-C16:1), EC 2.7.7.41
   CTP + H+ + 1,2-dihexadec-9-enoyl-sn-glycerol 3-phosphate → CDP-1,2-dihexadec-9-enoylglycerol + Diphosphate  (cytosol)
   Genes: WP_004192411.1 or HMPREF9395_RS01300

61. Phosphatidylglycerol synthase (n-C16:1), EC 2.7.8.5
   CDP-1,2-dihexadec-9-enoylglycerol + Glycerol 3-phosphate → CMP + H+ + Phosphatidylglycerophosphate (dihexadec-9-enoyl, n-C16:1)  (cytosol)
   Genes: pgsA or HMPREF9395_RS08635

62. phosphatidylglycerol phosphate phosphatase (n-C16:1), EC 3.1.3.27
   H2O + Phosphatidylglycerophosphate (dihexadec-9-enoyl, n-C16:1) → Phosphatidylglycerol (dihexadec-9-enoyl, n-C16:1) + phosphate  (cytosol)
   Genes: HMPREF9395_RS03615

63. Phosphatidylserine syntase (n-C16:1), EC 2.7.8.8
   CDP-1,2-dihexadec-9-enoylglycerol + L-serine → CMP + H+ + phosphatidylserine (dihexadec-9-enoyl, n-C16:1)  (cytosol)
   Genes: HMPREF9395_RS04715

64. Phosphatidylserine decarboxylase (n-C16:1), EC 4.1.1.65
   H+ + phosphatidylserine (dihexadec-9-enoyl, n-C16:1) → CO2 + phosphatidylethanolamine (dihexadec-9enoyl, n-C16:1)  (cytosol)
   Genes: DQM63_RS04950 or HMPREF9395_RS04720

65. Lysophospholipase L1 (2-acylglycerophosphotidate, n-C16:1), EC 3.1.1.5
   1-hexadec-9-enoyl-sn-glycerol 3-phosphate + H2O → Glycerol 3-phosphate + H+ + Hexadecenoate (n-C16:1)  (cytosol)
   Genes: HMPREF9395_RS01400

66. glycerol-3-phosphate acyltransferase (C18:0), EC 2.3.1.15
   Glycerol 3-phosphate + Octadecanoyl-ACP (n-C18:0ACP) → 1-octadecanoyl-sn-glycerol 3-phosphate + acyl carrier protein  (cytosol)
   Genes: WP_004191182.1 or (HMPREF9395_RS05720 and HMPREF9395_RS00115)

67. stearoyl-1-acylglycerol-3-phosphate O-acyltransferase, EC 2.3.1.51
   1-octadecanoyl-sn-glycerol 3-phosphate + Stearoyl-CoA (n-C18:0CoA) → CoA + 1,2-dioctadecanoyl-sn-glycerol 3-phosphate  (cytosol)
   Genes: HMPREF9395_RS03345 or DQM63_RS03495

68. CDP-diacylglycerol synthetase (n-C18:0), EC 2.7.7.41
   CTP + H+ + 1,2-dioctadecanoyl-sn-glycerol 3-phosphate → CDP-1,2-dioctadecanoylglycerol + Diphosphate  (cytosol)
   Genes: WP_004192411.1 or HMPREF9395_RS01300

69. Phosphatidylglycerol synthase (n-C18:0), EC 2.7.8.5
   CDP-1,2-dioctadecanoylglycerol + Glycerol 3-phosphate → CMP + H+ + Phosphatidylglycerophosphate (dioctadecanoyl, n-C18:0)  (cytosol)
   Genes: HMPREF9395_RS08635 or pgsA

70. phosphatidylglycerol phosphate phosphatase (n-C18:0), EC 3.1.3.27
   H2O + Phosphatidylglycerophosphate (dioctadecanoyl, n-C18:0) → Phosphatidylglycerol (dioctadecanoyl, n-C18:0) + phosphate  (cytosol)
   Genes: HMPREF9395_RS03615

71. Phosphatidylserine syntase (n-C18:0), EC 2.7.8.8
   CDP-1,2-dioctadecanoylglycerol + L-serine → CMP + H+ + phosphatidylserine (dioctadecanoyl, n-C18:0)  (cytosol)
   Genes: HMPREF9395_RS04715

72. Phosphatidylserine decarboxylase (n-C18:0), EC 4.1.1.65
   H+ + phosphatidylserine (dioctadecanoyl, n-C18:0) → CO2 + phosphatidylethanolamine (dioctadecanoyl, n-C18:0)  (cytosol)
   Genes: HMPREF9395_RS04720 or DQM63_RS04950

73. Phosphatidate phosphatase (n-C18:0), EC 3.1.3.4
   H2O + 1,2-dioctadecanoyl-sn-glycerol 3-phosphate → 1,2-Diacyl-sn-glycerol (dioctadecanoyl, n-C18:0) + phosphate  (cytosol)

74. diacylglycerol kinase (n-C18:0), EC 2.7.1.107
   1,2-Diacyl-sn-glycerol (dioctadecanoyl, n-C18:0) + ATP → ADP + H+ + 1,2-dioctadecanoyl-sn-glycerol 3-phosphate  (cytosol)
   Genes: DQM63_RS01570 or WP_004191834.1 or WP_004190984.1 or HMPREF9395_RS07540

75. 1-octadecanoyl-sn-glycerol 3-phosphate O-acyltransferase (n-C18:0), EC 2.3.1.51
   1-octadecanoyl-sn-glycerol 3-phosphate + Octadecanoyl-ACP (n-C18:0ACP) → acyl carrier protein + 1,2-dioctadecanoyl-sn-glycerol 3-phosphate  (cytosol)
   Genes: HMPREF9395_RS03345 or DQM63_RS03495

76. Lysophospholipase L1 (2-acylglycerophosphotidate, n-C18:0), EC 3.1.1.5
   1-octadecanoyl-sn-glycerol 3-phosphate + H2O → Glycerol 3-phosphate + H+ + octadecanoate (n-C18:0)  (cytosol)
   Genes: HMPREF9395_RS01400

77. glycerol-3-phosphate acyltransferase (C18:1), EC 2.3.1.15
   Glycerol 3-phosphate + cis-octadec-11-enoyl-[acyl-carrier protein] (n-C18:1) → 1-octadec-11-enoyl-sn-glycerol 3-phosphate + acyl carrier protein  (cytosol)
   Genes: WP_004191182.1 or (HMPREF9395_RS00115 and HMPREF9395_RS05720)

78. 1-octadec-7-enoyl-sn-glycerol 3-phosphate O-acyltransferase (n-C18:1), EC 2.3.1.51
   1-octadec-11-enoyl-sn-glycerol 3-phosphate + cis-octadec-11-enoyl-[acyl-carrier protein] (n-C18:1) → acyl carrier protein + 1,2-dioctadec-11-enoyl-sn-glycerol 3-phosphate  (cytosol)
   Genes: HMPREF9395_RS03345 or DQM63_RS03495

79. CDP-diacylglycerol synthetase (n-C18:1), EC 2.7.7.41
   CTP + H+ + 1,2-dioctadec-11-enoyl-sn-glycerol 3-phosphate → CDP-1,2-dioctadec-11-enoylglycerol + Diphosphate  (cytosol)
   Genes: HMPREF9395_RS01300 or WP_004192411.1

80. Phosphatidylglycerol synthase (n-C18:1), EC 2.7.8.5
   CDP-1,2-dioctadec-11-enoylglycerol + Glycerol 3-phosphate → CMP + H+ + Phosphatidylglycerophosphate (dioctadec-11-enoyl, n-C18:1)  (cytosol)
   Genes: HMPREF9395_RS08635 or pgsA

81. phosphatidylglycerol phosphate phosphatase (n-C18:1), EC 3.1.3.27
   H2O + Phosphatidylglycerophosphate (dioctadec-11-enoyl, n-C18:1) → Phosphatidylglycerol (dioctadec-11-enoyl, n-C18:1) + phosphate  (cytosol)
   Genes: HMPREF9395_RS03615

82. Phosphatidylserine syntase (n-C18:1), EC 2.7.8.8
   CDP-1,2-dioctadec-11-enoylglycerol + L-serine → CMP + H+ + phosphatidylserine (dioctadec-11-enoyl, n-C18:1)  (cytosol)
   Genes: HMPREF9395_RS04715

83. Phosphatidylserine decarboxylase (n-C18:1), EC 4.1.1.65
   H+ + phosphatidylserine (dioctadec-11-enoyl, n-C18:1) → CO2 + phosphatidylethanolamine (dioctadec-11-enoyl, n-C18:1)  (cytosol)
   Genes: DQM63_RS04950 or HMPREF9395_RS04720

84. Lysophospholipase L1 (2-acylglycerophosphotidate, n-C18:1), EC 3.1.1.5
   1-octadec-11-enoyl-sn-glycerol 3-phosphate + H2O → Glycerol 3-phosphate + H+ + octadecenoate (n-C18:1)  (cytosol)
   Genes: HMPREF9395_RS01400

85. anteisopentadecanoyl-glycerol-3-phosphate O-acyltransferase, EC 2.3.1.15
   fa4coa,Anteiso-C15:0 CoA Anteisopentadecanoyl-CoA + Glycerol 3-phosphate + H+ → 1-anteisopentadecanoyl-sn-glycerol 3-phosphate (12-methyl-tetradecanoyl, anteiso-C15) + CoA  (cytosol)
   Genes: WP_004191182.1 or (HMPREF9395_RS00115 and HMPREF9395_RS05720)

86. anteisopentadecanoyl-1-acylglycerol-3-phosphate O-acyltransferase, EC 2.3.1.51
   1-anteisopentadecanoyl-sn-glycerol 3-phosphate (12-methyl-tetradecanoyl, anteiso-C15) + fa4coa,Anteiso-C15:0 CoA Anteisopentadecanoyl-CoA → CoA + H+ + 1,2-dianteisopentadecanoyl-sn-glycerol 3-phosphate (12-methyl-tetradecanoyl, anteiso-C15)  (cytosol)
   Genes: DQM63_RS03495 or HMPREF9395_RS03345

87. anteisopentadecanoyl-phosphatidate cytidylyltransferase, EC 2.7.7.41
   CTP + H+ + 1,2-dianteisopentadecanoyl-sn-glycerol 3-phosphate (12-methyl-tetradecanoyl, anteiso-C15) → CDP-1,2-dianteisopentadecanoylglycerol (12-methyl-tetradecanoyl, anteiso-C15) + Diphosphate  (cytosol)
   Genes: HMPREF9395_RS01300 or WP_004192411.1

88. anteisopentadecanoyl-CDPdiacylglycerolsn-glycerol-3-phosphate 3-phosphatidyltransferase, EC 2.7.8.5
   CDP-1,2-dianteisopentadecanoylglycerol (12-methyl-tetradecanoyl, anteiso-C15) + Glycerol 3-phosphate → CMP + H+ + Phosphatidylglycerophosphate (12-methyl-tetradecanoyl, anteiso-C15)  (cytosol)
   Genes: HMPREF9395_RS08635 or pgsA

89. anteisopentadecanoyl-Phosphatidylglycerophosphate phosphohydrolase, EC 3.1.3.27
   H2O + Phosphatidylglycerophosphate (12-methyl-tetradecanoyl, anteiso-C15) → Phosphatidylglycerol (12-methyl-tetradecanoyl, anteiso-C15) + phosphate  (cytosol)
   Genes: HMPREF9395_RS03615

90. anteisopentadecanoyl-CDPdiacylglycerol-serine O-phosphatidyltransferase, EC 2.7.8.8
   CDP-1,2-dianteisopentadecanoylglycerol (12-methyl-tetradecanoyl, anteiso-C15) + L-serine → CMP + H+ + Phosphatidylserine (12-methyl-tetradecanoyl, anteiso-C15)  (cytosol)
   Genes: HMPREF9395_RS04715

91. anteisopentadecanoyl-phosphatidylserine decarboxylase, EC 4.1.1.65
   H+ + Phosphatidylserine (12-methyl-tetradecanoyl, anteiso-C15) → CO2 + Phosphatidylethanolamine (12-methyl-tetradecanoyl, anteiso-C15)  (cytosol)
   Genes: HMPREF9395_RS04720 or DQM63_RS04950

92. anteisoheptadecanoyl-glycerol-3-phosphate O-acyltransferase, EC 2.3.1.15
   fa12coa,Anteiso-C17:0 CoA Anteisoheptadecanoyl-CoA + Glycerol 3-phosphate → 1-anteisoheptadecanoyl-sn-glycerol 3-phosphate (14-methyl-hexadecanoyl, anteiso-C17) + CoA  (cytosol)
   Genes: WP_004191182.1 or (HMPREF9395_RS05720 and HMPREF9395_RS00115)

93. anteisoheptadecanoyl-1-acylglycerol-3-phosphate O-acyltransferase, EC 2.3.1.51
   1-anteisoheptadecanoyl-sn-glycerol 3-phosphate (14-methyl-hexadecanoyl, anteiso-C17) + fa12coa,Anteiso-C17:0 CoA Anteisoheptadecanoyl-CoA → CoA + 1,2-dianteisoheptadecanoyl-sn-glycerol 3-phosphate (14-methyl-hexadecanoyl, anteiso-C17)  (cytosol)
   Genes: DQM63_RS03495 or HMPREF9395_RS03345

94. anteisoheptadecanoyl-phosphatidate cytidylyltransferase, EC 2.7.7.41
   CTP + H+ + 1,2-dianteisoheptadecanoyl-sn-glycerol 3-phosphate (14-methyl-hexadecanoyl, anteiso-C17) → CDP-1,2-dianteisoheptadecanoylglycerol (14-methyl-hexadecanoyl, anteiso-C17) + Diphosphate  (cytosol)
   Genes: HMPREF9395_RS01300 or WP_004192411.1

95. anteisoheptadecanoyl-CDPdiacylglycerolsn-glycerol-3-phosphate 3-phosphatidyltransferase, EC 2.7.8.5
   CDP-1,2-dianteisoheptadecanoylglycerol (14-methyl-hexadecanoyl, anteiso-C17) + Glycerol 3-phosphate → CMP + H+ + Phosphatidylglycerophosphate (14-methyl-hexadecanoyl, anteiso-C17)  (cytosol)
   Genes: HMPREF9395_RS08635 or pgsA

96. anteisoheptadecanoyl-Phosphatidylglycerophosphate phosphohydrolase, EC 3.1.3.27
   H2O + Phosphatidylglycerophosphate (14-methyl-hexadecanoyl, anteiso-C17) → Phosphatidylglycerol (14-methyl-hexadecanoyl, anteiso-C17) + phosphate  (cytosol)
   Genes: HMPREF9395_RS03615

97. anteisoheptadecanoyl-CDPdiacylglycerol-serine O-phosphatidyltransferase, EC 2.7.8.8
   CDP-1,2-dianteisoheptadecanoylglycerol (14-methyl-hexadecanoyl, anteiso-C17) + L-serine → CMP + H+ + Phosphatidylserine (14-methyl-hexadecanoyl, anteiso-C17)  (cytosol)
   Genes: HMPREF9395_RS04715

98. anteisoheptadecanoyl-phosphatidylserine decarboxylase, EC 4.1.1.65
   H+ + Phosphatidylserine (14-methyl-hexadecanoyl, anteiso-C17) → CO2 + Phosphatidylethanolamine (14-methyl-hexadecanoyl, anteiso-C17)  (cytosol)
   Genes: HMPREF9395_RS04720 or DQM63_RS04950

99. anteisoheptadecanoyl-phosphatidic acid phosphatase, EC 3.1.3.4
   H2O + 1,2-dianteisoheptadecanoyl-sn-glycerol 3-phosphate (14-methyl-hexadecanoyl, anteiso-C17) → 1,2-Dianteisoheptadecanoyl-sn-glycerol + phosphate  (cytosol)

100. anteisoheptadecanoyl-UDP-glucosyltransferase (monoglucosyl)
   1,2-Dianteisoheptadecanoyl-sn-glycerol + UDPglucose ⇌ H+ + Monoglucosyl-1,2 dianteisoheptadecanoylglycerol + UDP  (cytosol)

Subsystem: Glycerophospholipid metabolism